1496.3080.PATRIC.KEGGprot.bhi (csbl/cdifficile_diet_interactions): Citrate cycle (TCA cycle)
Organism: an organism or community that the file does not name
5 reactions and 5 genes.
The model file names no subsystems; reactions are grouped by the subsystem or pathway that their identifiers have in BiGG, VMH, KEGG or MetaCyc, so a group may be only a fragment of its pathway.
Gene identifiers with a prefix, such as cdf:CD630_10040, appear to be sequence matches in KEGG and can belong to other species.

1. Fumarate Hydratase (rxn33856_c), EC 4.2.1.2
   L-Malate ⇌ Fumarate + H2O  (cytosol)
   Genes: cdf:CD630_10040 or cdf:CD630_10030

2. Complex_II (rxn30643_c), EC 1.3.5.1
   Succinate + Q ⇌ QH2 + Fumarate  (cytosol)
   Genes: abae:CL176_02520

3. Pyruvic Carboxylase (rxn28116_c), EC 6.4.1.1
   ATP + Pyruvate + H2CO3 → ADP + Phosphate + Oxaloacetate + H+  (cytosol)
   Genes: cdf:CD630_00210

4. Aconitate Hydratase (rxn33231_c), EC 4.2.1.3, 4.2.1.4
   Citrate ⇌ H2O + cis-Aconitate  (cytosol)
   Genes: cdf:CD630_08330

5. Aconitate Hydratase, Cytoplasmic, Putative / Citrate Hydro-Lyase/Aconitase, Putative (rxn34304_c), EC 4.2.1.3
   cis-Aconitate + H2O ⇌ Isocitrate  (cytosol)
   Genes: cdf:CD630_08330